Path2Models BMID000000141195: Glycolysis / Gluconeogenesis
Organism: Borrelia bissettii (strain DN127)
18 reactions and 15 genes.
The model assigns no subsystems; reactions are grouped by the KEGG pathway of their KEGG reaction, so a group may be only a fragment of its pathway. Arrows are two-way because the pipeline did not curate directions.

1. D-fructose-1,6-bisphosphate D-glyceraldehyde-3-phosphate-lyase (glycerone-phosphate-forming), EC 4.1.2.13
   D-fructofuranose 1,6-bisphosphate(4-) ⇌ D-glyceraldehyde 3-phosphate + glycerone phosphate  (intracellular)
   Genes: BbiDN127_0447

2. D-glyceraldehyde-3-phosphate:NAD+ oxidoreductase (phosphorylating), EC 1.2.1.12, 1.2.1.13, 1.2.1.59
   H(+) + NADH(2-) + 3-phosphonato-D-glyceroyl phosphate(4-) ⇌ D-glyceraldehyde 3-phosphate + NAD(+) + phosphate  (intracellular)
   Genes: BbiDN127_0056

3. D-glyceraldehyde-3-phosphate aldose-ketose-isomerase, EC 5.3.1.1
   glycerone phosphate ⇌ D-glyceraldehyde 3-phosphate  (intracellular)
   Genes: BbiDN127_0054

4. D-glyceraldehyde-3-phosphate:NADP+ oxidoreductase (phosphorylating), EC 1.2.1.13, 1.2.1.59
   H(+) + 3-phosphonato-D-glyceroyl phosphate(4-) + NADPH ⇌ NADP(+) + D-glyceraldehyde 3-phosphate + phosphate  (intracellular)
   Genes: BbiDN127_0056

5. (S)-Lactate:NAD+ oxidoreductase, EC 1.1.1.27
   H(+) + NADH(2-) + pyruvate ⇌ (S)-lactate + NAD(+)  (intracellular)
   Genes: BbiDN127_0086

6. ATP:pyruvate 2-O-phosphotransferase, EC 2.7.1.40
   pyruvate + ATP ⇌ H(+) + ADP + phosphoenolpyruvate  (intracellular)
   Genes: BbiDN127_0345 or BbiDN127_0469

7. 2-phospho-D-glycerate hydro-lyase (phosphoenolpyruvate-forming), EC 4.2.1.11
   H2O + phosphoenolpyruvate ⇌ 2-phospho-D-glycerate  (intracellular)
   Genes: BbiDN127_0334

8. 2-Phospho-D-glycerate 2,3-phosphomutase, EC 5.4.2.1, 5.4.2.4
   3-phospho-D-glycerate ⇌ 2-phospho-D-glycerate  (intracellular)
   Genes: BbiDN127_0669

9. ATP:D-fructose-6-phosphate 1-phosphotransferase, EC 2.7.1.11
   H(+) + D-fructofuranose 1,6-bisphosphate(4-) + ADP ⇌ ATP + beta-D-fructofuranose 6-phosphate(2-)  (intracellular)
   Genes: BbiDN127_0739

10. alpha-D-Glucose 6-phosphate ketol-isomerase, EC 5.3.1.9
   beta-D-fructofuranose 6-phosphate(2-) ⇌ alpha-D-glucose 6-phosphate(2-)  (intracellular)
   Genes: BbiDN127_0742

11. Protein-N(pai)-phosphohistidine:sugar N(pai)-phosphotransferase, EC 2.7.1.69
   2 H(+) + alpha-D-glucose 6-phosphate(2-) + Protein histidine ⇌ D-glucopyranose + Protein N(pi)-phospho-L-histidine  (intracellular)
   Genes: BbiDN127_0115 or BbiDN127_0561 or BbiDN127_0656 or BbiDN127_B0027

12. Protein-N(pai)-phosphohistidine:sugar N(pai)-phosphotransferase, EC 2.7.1.69
   2 H(+) + arbutin 6-phosphate + Protein histidine ⇌ hydroquinone O-beta-D-glucopyranoside + Protein N(pi)-phospho-L-histidine  (intracellular)
   Genes: BbiDN127_0561

13. Protein-N(pai)-phosphohistidine:sugar N(pai)-phosphotransferase, EC 2.7.1.69
   2 H(+) + salicin-6-phosphate + Protein histidine ⇌ salicin + Protein N(pi)-phospho-L-histidine  (intracellular)
   Genes: BbiDN127_0561

14. alpha-D-Glucose 6-phosphate ketol-isomerase, EC 5.1.3.15, 5.3.1.9
   alpha-D-glucose 6-phosphate(2-) ⇌ beta-D-glucose 6-phosphate(2-)  (intracellular)
   Genes: BbiDN127_0742

15. D-glucose-6-phosphate aldose-ketose-isomerase, EC 5.3.1.9
   beta-D-fructofuranose 6-phosphate(2-) ⇌ beta-D-glucose 6-phosphate(2-)  (intracellular)
   Genes: BbiDN127_0742

16. D-Fructose-1,6-bisphosphate 1-phosphohydrolase, EC 3.1.3.11
   H2O + D-fructofuranose 1,6-bisphosphate(4-) ⇌ beta-D-fructofuranose 6-phosphate(2-) + phosphate  (intracellular)
   Genes: BbiDN127_0739

17. ADP:D-fructose-6-phosphate 1-phosphotransferase, EC 2.7.1.146
   H(+) + AMP + D-fructofuranose 1,6-bisphosphate(4-) ⇌ ADP + beta-D-fructofuranose 6-phosphate(2-)  (intracellular)
   Genes: BbiDN127_0739

18. ATP:3-phospho-D-glycerate 1-phosphotransferase, EC 2.7.2.3
   3-phosphonato-D-glyceroyl phosphate(4-) + ADP ⇌ 3-phospho-D-glycerate + ATP  (intracellular)
   Genes: BbiDN127_0055